Lactobacillus equigenerosi DSM 18793 = JCM 14505 (Tjmoutinho/Lactobacillus): Histidine metabolism
Organism: Limosilactobacillus equigenerosi DSM 18793 = JCM 14505
3 reactions and 3 genes.
The model file names no subsystems; reactions are grouped by the subsystem or pathway that their identifiers have in BiGG, VMH, KEGG or MetaCyc, so a group may be only a fragment of its pathway.

- H2O + Anserine <=> beta-Alanine + 1-Methylhistidine in the cytosol. beta-Alanyl-N(pai)-methyl-L-histidine hydrolase (EC 3.4.13.20, 3.4.13.5), encoded by 1423742_._4_._peg_._839.
- D-erythro-imidazol-glycerol-phosphate => H2O + imidazole acetol-phosphate in the cytosol. D-erythro-1-(Imidazol-4-yl)glycerol 3-phosphate hydro-lyase (EC 4.2.1.19), encoded by 1423742_._4_._peg_._780.
- L-Glutamate + 5-Formiminotetrahydrofolate <=> Tetrahydrofolate + N-Formimino-L-glutamate in the cytosol. 5-Formiminotetrahydrofolate:L-glutamate N-formiminotransferase (EC 2.1.2.5), encoded by 1423742_._4_._peg_._1463.